One subsystem of Path2Models BMID000000140884, a genome-scale metabolic model of Synechococcus elongatus (strain PCC 7942): 20 reactions and 24 genes.
The model assigns no subsystems; reactions are grouped by the KEGG pathway of their KEGG reaction, so a group may be only a fragment of its pathway. Arrows are two-way because the pipeline did not curate directions.

1. isocitrate hydro-lyase (cis-aconitate-forming), EC 4.2.1.3
   H2O + cis-aconitate(3-) ⇌ isocitrate(3-)  (intracellular)
   Genes: Synpcc7942_0903
   KEGG R01900

2. citrate hydro-lyase (cis-aconitate-forming), EC 4.2.1.3, 4.2.1.4
   H2O + cis-aconitate(3-) ⇌ citrate  (intracellular)
   Genes: Synpcc7942_0903
   KEGG R01325

3. acetyl-CoA:oxaloacetate C-acetyltransferase (thioester-hydrolysing), EC 2.3.3.1, 2.3.3.3, 4.1.3.7
   H2O + acetyl-CoA(4-) + oxaloacetate ⇌ H(+) + CoA + citrate  (intracellular)
   Genes: Synpcc7942_0612
   KEGG R00351

4. L-Glutamate:ammonia ligase (ADP-forming), EC 6.3.1.2
   H(+) + L-glutamine zwitterion + ADP + phosphate ⇌ NH4(+) + ATP + L-glutamate  (intracellular)
   Genes: Synpcc7942_0169 or Synpcc7942_2156 or Synpcc7942_2296
   KEGG R00253

5. Glycine:2-oxoglutarate aminotransferase, EC 2.6.1.4, 2.6.1.44
   2-oxoglutarate + glycine ⇌ glyoxylate + L-glutamate  (intracellular)
   Genes: Synpcc7942_2160
   KEGG R00372

6. L-glutamate:ferredoxin oxidoreductase (transaminating), EC 1.4.7.1
   2 H(+) + 2 reduced ferredoxin + 2-oxoglutarate + L-glutamine zwitterion ⇌ 2 oxidized ferredoxin + 2 L-glutamate  (intracellular)
   Genes: Synpcc7942_0890
   KEGG R00021

7. L-Serine:glyoxylate aminotransferase, EC 2.6.1.45
   L-serine + glyoxylate ⇌ glycine + 3-hydroxypyruvate  (intracellular)
   Genes: Synpcc7942_2160 or Synpcc7942_0282
   KEGG R00588

8. 5,10-Methylenetetrahydrofolate:glycine hydroxymethyltransferase, EC 2.1.2.1
   (6R)-5,10-methylenetetrahydrofolate + H2O + glycine ⇌ L-serine + (6S)-5,6,7,8-tetrahydrofolate  (intracellular)
   Genes: Synpcc7942_0282 or Synpcc7942_2308
   KEGG R00945

9. 10-Formyltetrahydrofolate amidohydrolase, EC 3.5.1.10
   H2O + 10-formyltetrahydrofolate(2-) ⇌ H(+) + formate + (6S)-5,6,7,8-tetrahydrofolate  (intracellular)
   Genes: Synpcc7942_1008
   KEGG R00944

10. Oxalate carboxy-lyase, EC 4.1.1.2
   H(+) + oxalate(2-) ⇌ CO(2) + formate  (intracellular)
   Genes: Synpcc7942_2388
   KEGG R00522

11. glycine synthase, EC 1.4.4.2, 1.8.1.4, 2.1.2.10
   glycine + (6S)-5,6,7,8-tetrahydrofolate + NAD(+) ⇌ NADH(2-) + CO(2) + NH4(+) + (6R)-5,10-methylenetetrahydrofolate  (intracellular)
   Genes: Synpcc7942_2046 or Synpcc7942_2308
   KEGG R01221

12. Glycolate:NAD+ oxidoreductase, EC 1.1.1.26, 1.1.1.29, 1.1.1.79
   H(+) + NADH(2-) + glyoxylate ⇌ glycolate + NAD(+)  (intracellular)
   Genes: Synpcc7942_0276 or Synpcc7942_1717 or Synpcc7942_1718
   KEGG R00717

13. Glycolate:oxygen 2-oxidoreductase, EC 1.1.3.-, 1.1.3.15
   hydrogen peroxide + glyoxylate ⇌ glycolate + dioxygen  (intracellular)
   Genes: Synpcc7942_0276 or Synpcc7942_1717 or Synpcc7942_1718
   KEGG R00475

14. 2-Phosphoglycolate phosphohydrolase, EC 3.1.3.18
   H2O + 2-phosphonatoglycolate(3-) ⇌ glycolate + phosphate  (intracellular)
   Genes: Synpcc7942_0693 or Synpcc7942_2613
   KEGG R01334

15. glycolate:NADP+ oxidoreductase, EC 1.1.1.26, 1.1.1.79
   H(+) + NADPH + glyoxylate ⇌ glycolate + NADP(+)  (intracellular)
   Genes: Synpcc7942_0276 or Synpcc7942_1717 or Synpcc7942_1718
   KEGG R00465

16. glycolate:acceptor 2-oxidoreductase, EC 1.1.99.14
   AH2 + glyoxylate ⇌ glycolate + an oxidized electron acceptor  (intracellular)
   Genes: Synpcc7942_0276 or Synpcc7942_1717 or Synpcc7942_1718
   KEGG R00476

17. D-Ribulose 1,5-bisphosphate oxygenase, EC 4.1.1.-, 4.1.1.39
   2 H(+) + 3-phospho-D-glycerate + 2-phosphonatoglycolate(3-) ⇌ D-ribulose 1,5-bisphosphate(4-) + dioxygen  (intracellular)
   Genes: Synpcc7942_1426 or Synpcc7942_1427 or Synpcc7942_0089 or Synpcc7942_0969
   KEGG R03140

18. hydrogen-peroxide:hydrogen-peroxide oxidoreductase, EC 1.11.1.21, 1.11.1.6
   2 H2O + dioxygen ⇌ 2 hydrogen peroxide  (intracellular)
   Genes: Synpcc7942_B2620
   KEGG R00009

19. 4-hydroxy-2-oxoglutarate glyoxylate-lyase (pyruvate-forming), EC 4.1.1.3, 4.1.2.14, 4.1.3.16
   pyruvate + glyoxylate ⇌ 4-hydroxy-2-oxoglutarate(2-)  (intracellular)
   Genes: Synpcc7942_0017
   KEGG R00470

20. ATP:(R)-glycerate 3-phosphotransferase, EC 2.7.1.31
   H(+) + 3-phospho-D-glycerate + ADP ⇌ D-glycerate + ATP  (intracellular)
   Genes: Synpcc7942_0996
   KEGG R01514

Subsystem: Glyoxylate and dicarboxylate metabolism